Starch and sucrose metabolism in Mycoplasma pneumoniae PI 1428
Subsystem of AGORA2 Mycoplasma pneumoniae PI 1428, a genome-scale metabolic model of Mycoplasma pneumoniae PI 1428, version 2.01. It holds 3 reactions and 3 genes.
Reactions are grouped by the subsystem they have in other AGORA2 strains.

reaction | equation | compartment | EC | gene rule | PMID
CELLBK: beta-glucoside kinase, cellobiose kinase | ATP + cellobiose => 6-Phospho-beta-D-glucosyl-(1,4)-D-glucose + ADP + proton | cytoplasm | - | WP_015344923.1 | -
G16BPS: 3 phospho D glyceroyl phosphate alpha D glucose 1 phosphate 6 phosphotransferase | 3-Phospho-D-glyceroyl phosphate + D-Glucose 1-phosphate <=> 3-Phospho-D-glycerate + Alpha-D-Glucose 1,6-bisphosphate | cytoplasm | - | C897_RS01700 | -
S1FBFRCTSLT: Sucrose:sucrose 1F-beta-D-fructosyltransferase | 2 Sucrose <=> 1F-beta-D-Fructosylsucrose + D-glucose | cytoplasm | - | EXC43_RS03660 | -